Carbon fixation pathways in prokaryotes - Rhodopseudomonas palustris BisB5
KEGG pathway rpd00720
Organism: Rhodopseudomonas palustris BisB5 (Prokaryotes > Bacteria > Alphaproteobacteria > Rhodopseudomonas)
The steps and any description are KEGG's general ones. This genome's genes are matched to them by orthology.
Class: Metabolism > Energy metabolism

Carbon fixation is an important pathway for autotrophs living in various environments. Plants and cyanobacteria fix CO2 as organic compounds using solar energy mainly by the reductive pentose phosphate cycle (also called Calvin cycle, Calvin-Benson cycle, or Calvin-Benson-Bassham cycle). There are, at least, five additional carbon fixation pathways known to exist in autotrophic bacteria and archaea, which differ in reducing compounds, energy source, and oxygen sensitivity of enzymes. (i) The reductive citric acid cycle (Arnon-Buchanan cycle) is found in microaerophiles and anaerobes, such as green sulfur bacteria. In one complete turn of this cycle, four molecules of CO2 are fixed by the enzymes that are sensitive to oxygen, resulting in the production of one molecule of oxaloacetate, which is itself an intermediate of the cycle. (ii) The reductive acetyl-CoA pathway (Wood-Ljungdahl pathway) is found in strictly anaerobic bacteria and archaea (Proteobacteria, Planctomycetes, Spirochaetes, and Euryarchaeota), some of which are methane-forming. A bifunctional enzyme, carbon monoxide dehydrogenase/acetyl-CoA synthase, catalyzes the reactions from CO2 to CO and from CO2 to a methyl group, and then to generate acetyl-CoA. (iii) The 3-hydroxypropionate bicycle is found in some green non-sulphur bacteria of the family Chloroflexaceae. In one complete turn of this bicycle, three molecules of bicarbonate are converted into one molecule of pyruvate. In addition, this bicycle provides the secondary benefit of useful intermediates for biosynthesis: acetyl-CoA, glyoxylate, and succinyl-CoA. (iv) The hydroxypropionate-hydroxybutyrate cycle is found in aerobic Crenarchaeota, Acidianus, Metallosphaera, and Sulfolobales. Some of the intermediates and the carboxylation reactions are the same as in the 3-hydroxypropionate bicycle. One complete turn of this cycle generates two molecules of acetyl-CoA, one of which is reutilized in the the cycle and the other is removed for cell material biosynthesis. (v) The dicarboxylate-hydroxybutyrate cycle was named after its intermediates: succinate (a kind of dicarboxylate) and hydroxybutyrate. This cycle has been found only in Ignicoccus hospitals, a strictly anaerobic hyperthermophilic archaea. Recent genome study suggests that this cycle may exist in Desulfurococcales (to which Ignicoccus belongs) and Thermoproteales (a taxon close to the origin of archaea). The first half of the cycle, from acetyl-CoA to succinate-CoA, corresponds to the reductive citric acid cycle and the latter half of the cycle, from succinate-CoA to two molecules of acetyl-CoA, corresponds to the hydroxypropionate-hydroxybutyrate cycle.

Phosphate acetyltransferase-acetate kinase pathway, acetyl-CoA => acetate (module M00579, complete in this genome):
(1) Acetyl-CoA <=> Acetyl phosphate. Acetyl-CoA + Orthophosphate <=> CoA + Acetyl phosphate (R00230, EC 2.3.1.8). Catalysed by phosphate acetyltransferase: RPD_1127.
(2) Acetyl phosphate <=> Acetate. ATP + Acetate <=> ADP + Acetyl phosphate (R00315, EC 2.7.2.1). Catalysed by acetate kinase: RPD_1128.

Reductive citrate cycle (Arnon-Buchanan cycle) (module M00173, partly present):
(1) Acetyl-CoA => Pyruvate. 2 Reduced ferredoxin + Acetyl-CoA + CO2 + 2 H+ <=> 2 Oxidized ferredoxin + Pyruvate + CoA (R01196, EC 1.2.7.1, 1.2.7.11). Catalysed by 2-oxoglutarate/2-oxoacid ferredoxin oxidoreductase subunit alpha: RPD_1532, RPD_4011; 2-oxoglutarate/2-oxoacid ferredoxin oxidoreductase subunit beta: RPD_1531, RPD_4010; pyruvate-ferredoxin/flavodoxin oxidoreductase: RPD_0959. Alternatively: Pyruvate + CoA + Oxidized flavodoxin <=> Acetyl-CoA + CO2 + Reduced flavodoxin (R10866, EC 1.2.8.1). Catalysed by pyruvate-ferredoxin/flavodoxin oxidoreductase: RPD_0959.
(2) Pyruvate => Phosphoenolpyruvate. ATP + Pyruvate + Orthophosphate <=> AMP + Phosphoenolpyruvate + Diphosphate (R00206, EC 2.7.9.1). Catalysed by pyruvate, orthophosphate dikinase: RPD_1224.
(3) Phosphoenolpyruvate => Oxaloacetate. Orthophosphate + Oxaloacetate <=> H2O + Phosphoenolpyruvate + CO2 (R00345, EC 4.1.1.31). Catalysed by phosphoenolpyruvate carboxylase: RPD_1876.
(4) Oxaloacetate => (S)-Malate. (S)-Malate + NAD+ <=> Oxaloacetate + NADH + H+ (R00342, EC 1.1.1.37). Catalysed by malate dehydrogenase: RPD_0535.
(5) (S)-Malate <=> Fumarate. (S)-Malate <=> Fumarate + H2O (R01082, EC 4.2.1.2). Catalysed by fumarate hydratase, class I: RPD_1708; fumarate hydratase, class II: RPD_3360.
(6) Fumarate <=> Succinate. Quinone + Succinate <=> Hydroquinone + Fumarate (R02164, EC 1.3.5.1). Catalysed by succinate dehydrogenase flavoprotein subunit: RPD_0479; succinate dehydrogenase iron-sulfur subunit: RPD_0478; succinate dehydrogenase cytochrome b subunit: RPD_0481; succinate dehydrogenase membrane anchor subunit: RPD_0480.
(7) Succinate => Succinyl-CoA. ATP + Succinate + CoA <=> ADP + Orthophosphate + Succinyl-CoA (R00405, EC 6.2.1.5). Catalysed by succinyl-CoA synthetase alpha subunit: RPD_0539; succinyl-CoA synthetase beta subunit: RPD_0536.
(8) Succinyl-CoA => 2-Oxoglutarate. 2 Reduced ferredoxin + Succinyl-CoA + CO2 + 2 H+ <=> 2 Oxidized ferredoxin + 2-Oxoglutarate + CoA (R01197, EC 1.2.7.11, 1.2.7.3). Catalysed by 2-oxoglutarate/2-oxoacid ferredoxin oxidoreductase subunit alpha: RPD_1532, RPD_4011; 2-oxoglutarate/2-oxoacid ferredoxin oxidoreductase subunit beta: RPD_1531, RPD_4010; 2-oxoglutarate ferredoxin oxidoreductase subunit gamma: RPD_4009.
(9) 2-Oxoglutarate => Isocitrate. Isocitrate + NADP+ <=> 2-Oxoglutarate + CO2 + NADPH + H+ (R00267, EC 1.1.1.42). Catalysed by isocitrate dehydrogenase: RPD_1737.
(10) Isocitrate => cis-Aconitate. Isocitrate <=> cis-Aconitate + H2O (R01900, EC 4.2.1.3). Catalysed by aconitate hydratase: RPD_0525.
(11) cis-Aconitate => Citrate. Citrate <=> cis-Aconitate + H2O (R01325, EC 4.2.1.3). Catalysed by aconitate hydratase: RPD_0525.
(12) Citrate => (3S)-Citryl-CoA. Reaction R01322. No gene is listed for this step.
(13) (3S)-Citryl-CoA => Oxaloacetate + Acetyl-CoA. Reaction R00354. No gene is listed for this step.

Further reactions:
  Acetyl-CoA => Malonyl-CoA. ATP + Acetyl-CoA + HCO3- <=> ADP + Orthophosphate + Malonyl-CoA (R00742, EC 6.4.1.2). Catalysed by acetyl-CoA carboxylase, biotin carboxylase subunit: RPD_2431; acetyl-CoA carboxylase carboxyl transferase subunit alpha: RPD_0297; acetyl-CoA carboxylase carboxyl transferase subunit beta: RPD_0199; acetyl-CoA carboxylase biotin carboxyl carrier protein: RPD_2432.
  (S)-Methylmalonyl-CoA => (R)-Methylmalonyl-CoA. (R)-Methylmalonyl-CoA <=> (S)-Methylmalonyl-CoA (R02765, EC 5.1.99.1). Catalysed by methylmalonyl-CoA/ethylmalonyl-CoA epimerase: RPD_2869.
  (R)-Methylmalonyl-CoA <=> Succinyl-CoA (R00833, EC 5.4.99.2). Catalysed by methylmalonyl-CoA mutase: RPD_1927, RPD_1929.
  3-Methylfumaryl-CoA => (3S)-Citramalyl-CoA. 3-Methylfumaryl-CoA + H2O <=> (3S)-Citramalyl-CoA (R09282, EC 4.2.1.153). Catalysed by 3-methylfumaryl-CoA hydratase: RPD_3697.
  Acetoacetyl-CoA => Acetyl-CoA. 2 Acetyl-CoA <=> CoA + Acetoacetyl-CoA (R00238, EC 2.3.1.16, 2.3.1.9). Catalysed by acetyl-CoA C-acetyltransferase: RPD_0306, RPD_0805, RPD_1858, RPD_3105, RPD_3115, RPD_3306, RPD_3318, RPD_3551, RPD_3611, RPD_3991.
  10-Formyltetrahydrofolate => 5,10-Methenyltetrahydrofolate. 5,10-Methenyltetrahydrofolate + H2O <=> 10-Formyltetrahydrofolate + H+ (R01655, EC 3.5.4.9). Catalysed by methylenetetrahydrofolate dehydrogenase (NADP+) / methenyltetrahydrofolate cyclohydrolase: RPD_0694.
  5,10-Methenyltetrahydrofolate => 5,10-Methylenetetrahydrofolate. 5,10-Methylenetetrahydrofolate + NADP+ <=> 5,10-Methenyltetrahydrofolate + NADPH (R01220, EC 1.5.1.5). Catalysed by methylenetetrahydrofolate dehydrogenase (NADP+) / methenyltetrahydrofolate cyclohydrolase: RPD_0694.
  5,10-Methylenetetrahydrofolate => 5-Methyltetrahydrofolate. 5-Methyltetrahydrofolate + NAD+ <=> 5,10-Methylenetetrahydrofolate + NADH + H+ (R07168, EC 1.5.1.54). Catalysed by methylenetetrahydrofolate reductase (NADH): RPD_3540.
  Acetate => Acetyl-CoA. ATP + Acetate + CoA <=> AMP + Diphosphate + Acetyl-CoA (R00235, EC 6.2.1.1). Catalysed by acetyl-CoA synthetase: RPD_0474, RPD_3103, RPD_3298, RPD_3984.

Modules complete in this genome:
  Phosphate acetyltransferase-acetate kinase pathway, acetyl-CoA => acetate (M00579)
